One subsystem of AGORA2 Streptococcus equinus ATCC 9812, a genome-scale metabolic model of Streptococcus equinus ATCC 9812, version 2.01: 3 reactions and 6 genes.

1. acetolactate decarboxylase, EC 4.1.1.5
   (S)-2-Acetolactate + H+ → (R)-Acetoin + CO2  (cytosol)
   Genes: 525379.3.peg.1189

2. acetoin dehydrogenase complex, EC 2.3.1.190
   (R)-Acetoin + CoA + NAD+ ⇌ Acetaldehyde + Acetyl-CoA + H+ + NADH  (cytosol)
   Genes: 525379.3.peg.1202 and 525379.3.peg.1203 and 525379.3.peg.1204 and 525379.3.peg.1205

3. R R butanediol dehydrogenase, EC 1.1.1.4
   R R 2 3 Butanediol + NAD+ ⇌ (R)-Acetoin + H+ + NADH  (cytosol)
   Genes: 525379.3.peg.1430

Subsystem: Butanoate metabolism